Pathway: Bacterial chemotaxis - Haemophilus influenzae Rd KW20 (serotype d)
KEGG pathway hin02030
Organism: Haemophilus influenzae Rd KW20 (serotype d) (Prokaryotes > Bacteria > other Gammaproteobacteria > Haemophilus)
Projected from a reference pathway through KEGG orthologs, so not all of it need apply to this organism.
Class: Cellular Processes > Cell motility

Interactions and regulation (reference wiring, genes placed by orthology)
- Key: -> activation, -| inhibition, => induced expression, =| repressed expression, --- binding, -+- dissociation, ..> indirect effect, -/- lost interaction, ... state change.
- D-Ribose -> HI_0504 [rbsB]
- D-Galactose -> HI_0822 [mglB]
- Dipeptide -> HI_0853 [dppA]

Genes
- HI_0504: D-ribose ABC transporter, periplasmic-binding protein (rbsB) [K10439]
- HI_0822: galactose ABC transporter, periplasmic-binding protein (mglB) [K10540]
- HI_0853: heme-binding lipoprotein (dppA) [K12368]
